Skeletal Muscle ['T3(81403)'] (ACabbia/tissueModels-distance): genome-scale metabolic model of an organism or community that the file does not name
File SKM_AT_09.xml in the GitHub repository ACabbia/tissueModels-distance.

The model has 3368 reactions, 2508 metabolites and 1241 genes. Metabolites by compartment: cytoplasm 716, mitochondrion 579, extracellular space 316, peroxisome 315, endoplasmic reticulum 230, Golgi apparatus 168, lysosome 128, nucleus 55, mitochondrial intermembrane space 1.
The model file names no subsystems; reactions are grouped by the subsystem or pathway that their identifiers have in BiGG, VMH, KEGG or MetaCyc, so a group may be only a fragment of its pathway.

Subsystems (reactions, genes):
- Transport, extracellular: 617, 148
- Fatty acid oxidation: 433, 64
- Reactions with no subsystem: 240, 178
- Exchange and demand reactions: 156, 0
- Exchange/demand reaction: 129, 0
- Transport, Mitochondrial: 100, 27
- EICOSANOID METABOLISM: 84, 41
- Transport, Peroxisomal: 83, 9
- Carnitine shuttle: 80, 6
- Nucleotides: 65, 30
- Transport, Endoplasmic Reticular: 63, 7
- Keratan sulfate degradation: 60, 10
- Keratan sulfate biosynthesis: 59, 21
- Transport: 51, 19
- N-Glycan biosynthesis: 48, 18
- Nucleotide Salvage Pathway: 46, 78
- Inositol phosphate metabolism: 32, 55
- Sphingolipid metabolism: 31, 31
- Valine, leucine, and isoleucine metabolism: 30, 35
- Transport, Lysosomal: 30, 23
- Bile acid synthesis: 29, 25
- Transport, Golgi Apparatus: 29, 6
- Blood Group Biosynthesis: 28, 9
- Fatty acid activation: 28, 8
- Drug metabolism: 28, 14
- Cholesterol metabolism: 26, 15
- Glycerophospholipid metabolism: 26, 52
- Glycolysis / Gluconeogenesis: 24, 50
- Tyrosine metabolism: 23, 28
- Alternate Carbon Metabolism: 23, 45
- Transport, Nuclear: 22, 0
- Glycosylphosphatidylinositol (GPI)-anchor biosynthesis: 21, 18
- Bile Acid Biosynthesis: 21, 12
- Cofactor and Prosthetic Group Biosynthesis: 19, 21
- Fatty Acid Metabolism: 18, 9
- ANDROGEN AND ESTROGEN SYNTHESIS AND METABOLISM: 18, 5
- Cysteine Metabolism: 16, 12
- Aminosugar metabolism: 16, 19
- Citric Acid Cycle: 16, 24
- Arginine and proline metabolism: 15, 14
- Ubiquinone Biosynthesis: 14, 4
- Pyruvate metabolism: 14, 36
- Starch and sucrose metabolism: 14, 18
- Fatty acid oxidation, peroxisome: 13, 7
- N-Glycan Degradation: 12, 11
- Fructose and mannose metabolism: 12, 17
- PHOSPHATIDYLINOSITOL PHOSPHATE METABOLISM: 12, 12
- Arachidonic acid metabolism: 12, 7
- Fatty acid elongation: 11, 7
- Tryptophan metabolism: 11, 19
- Fatty acid synthesis: 11, 10
- Folate Metabolism: 11, 16
- NAD Metabolism: 11, 10
- beta-Alanine metabolism: 9, 18
- Pyrimidine catabolism: 9, 9
- Purine and Pyrimidine Biosynthesis: 9, 10
- Triacylglycerol Synthesis: 9, 24
- Alanine and Aspartate Metabolism: 9, 11
- Urea cycle/amino group metabolism: 9, 13
- Pentose phosphate pathway: 9, 10
- Heparan sulfate degradation: 9, 3
- Chondroitin / heparan sulfate biosynthesis: 8, 11
- Steroid Metabolism: 8, 10
- Oxidative Phosphorylation: 8, 100
- UREA CYCLE: 8, 3
- ROS Detoxification: 7, 4
- O-Glycan biosynthesis: 7, 20
- COA SYNTHESIS: 7, 9
- Purine catabolism: 7, 13
- Pyrimidine synthesis: 7, 6
- Propanoate metabolism: 6, 16
- Lysine metabolism: 6, 6
- Methylglyoxal Metabolism: 6, 7
- Pentose and glucuronate interconversions: 6, 4
- Methionine and cysteine metabolism: 6, 12
- Glycine, serine and threonine metabolism: 6, 6
- Steroid biosynthesis: 6, 7
- Cell Envelope Biosynthesis: 6, 12
- Glutathione metabolism: 6, 10
- Glutamate metabolism: 5, 7
- Purine metabolism: 5, 7
- Pyrimidine metabolism: 5, 4
- Heme Biosynthesis: 5, 3
- Galactose metabolism: 5, 8
- Glycine and Serine Metabolism: 5, 4
- Hyaluronan metabolism: 5, 7
- Phenylalanine metabolism: 5, 11
- VITAMIN A METABOLISM: 5, 13
- Nucleotide interconversion: 5, 8
- TETRAHYDROBIOPTERIN METABOLISM: 5, 5
- Xenobiotics metabolism: 5, 1
- Limonene and pinene degradation: 4, 5
- Glyoxylate and dicarboxylate metabolism: 4, 9
- Histidine metabolism: 4, 12
- Vitamin B6 metabolism: 4, 1
- Squalene and cholesterol synthesis: 4, 4
- Butanoate metabolism: 3, 9
- R Group Synthesis: 3, 0
- Tyrosine, Tryptophan, and Phenylalanine Metabolism: 3, 3
- CoA Catabolism: 3, 8
- Glycosphingolipid metabolism: 3, 1
- Membrane Lipid Metabolism: 2, 3
- Aminosugars metabolism: 2, 2
- Heme Degradation: 2, 4
- Taurine and hypotaurine metabolism: 2, 2
- Ascorbate and aldarate metabolism: 2, 3
- Tetrahydrobiopterin: 2, 2
- C5-Branched dibasic acid metabolism: 2, 3
- Anaplerotic Reactions: 2, 3
- Methionine Metabolism: 2, 4
- Vitamin D: 2, 0
- VITAMIN D METABOLISM: 2, 1
- LINOLEATE METABOLISM: 2, 1
- Murein Recycling: 1, 1
- Vitamin B2 metabolism: 1, 4
- Nucleotide Metabolism: 1, 2
- Polyprenyl Metabolism: 1, 0
- Methane metabolism: 1, 1
- Proline Metabolism: 1, 0
- Glyoxylate Metabolism: 1, 1
- Nitrogen metabolism: 1, 10
- Tyr, Phe, Trp Biosynthesis: 1, 1
- CoA Biosynthesis: 1, 1
- Redox Metabolism: 1, 2
- Alternate Carbon and Nitrogen source, Dipeptide Metabolism: 1, 1
- Porphyrin and chlorophyll metabolism: 1, 1
- Transport, Glycosomal: 1, 0
- D-Alanine metabolism: 1, 2